One subsystem of Path2Models BMID000000141547, a genome-scale metabolic model of Bacillus subtilis subsp. subtilis str. RO-NN-1: 17 reactions and 24 genes.
The model assigns no subsystems; reactions are grouped by the KEGG pathway of their KEGG reaction, so a group may be only a fragment of its pathway. Arrows are two-way because the pipeline did not curate directions.

1. L-Glutamate:ammonia ligase (ADP-forming), EC 6.3.1.2
   H(+) + L-glutamine zwitterion + ADP + phosphate ⇌ NH4(+) + ATP + L-glutamate  (intracellular)
   Genes: I33_1939 or I33_0283 or I33_1665
   KEGG R00253

2. L-Glutamate:NADP+ oxidoreductase (transaminating), EC 1.4.1.13
   H(+) + 2-oxoglutarate + L-glutamine zwitterion + NADPH ⇌ NADP(+) + 2 L-glutamate  (intracellular)
   Genes: I33_2066 or I33_2067 or I33_1085 or I33_2297 or I33_2360 or I33_3929 or I33_1215 or I33_3111
   KEGG R00114

3. L-glutamate:NAD+ oxidoreductase (transaminating), EC 1.4.1.14
   H(+) + NADH(2-) + 2-oxoglutarate + L-glutamine zwitterion ⇌ NAD(+) + 2 L-glutamate  (intracellular)
   Genes: I33_2066 or I33_2067 or I33_1085 or I33_2297 or I33_2360 or I33_3929 or I33_1215 or I33_3111
   KEGG R00093

4. L-glutamate:NAD+ oxidoreductase (deaminating), EC 1.4.1.2, 1.4.1.3, 1.4.1.4
   H2O + NAD(+) + L-glutamate ⇌ H(+) + NADH(2-) + NH4(+) + 2-oxoglutarate  (intracellular)
   Genes: I33_2360 or I33_3929 or I33_1085 or I33_2066 or I33_2067 or I33_2297
   KEGG R00243

5. L-Glutamate:NADP+ oxidoreductase (deaminating), EC 1.4.1.13, 1.4.1.2, 1.4.1.3, 1.4.1.4
   H2O + NADP(+) + L-glutamate ⇌ H(+) + NH4(+) + 2-oxoglutarate + NADPH  (intracellular)
   Genes: I33_1085 or I33_2066 or I33_2067 or I33_2297 or I33_2360 or I33_3929
   KEGG R00248

6. NIRBD-RXN.c, EC 1.6.6.-, 1.7.1.4
   5 H(+) + 3 NADH(2-) + nitrite ⇌ NH4(+) + 2 H2O + 3 NAD(+)  (intracellular)
   Genes: I33_0374 or I33_0375 or I33_0377
   KEGG R00787

7. nitrite:NAD+ oxidoreductase, EC 1.17.3.2, 1.7.1.1, 1.7.1.2
   H(+) + NADH(2-) + nitrate ⇌ nitrite + H2O + NAD(+)  (intracellular)
   Genes: I33_0376 or I33_3871 or I33_3872 or I33_3873 or I33_3874
   KEGG R00794

8. nitrite:acceptor oxidoreductase, EC 1.7.99.4
   nitrite + H2O + an oxidized electron acceptor ⇌ nitrate + AH2  (intracellular)
   Genes: I33_0376 or I33_3871 or I33_3872 or I33_3873 or I33_3874
   KEGG R00798

9. nitrite:ferredoxin oxidoreductase, EC 1.7.7.2
   nitrite + 2 oxidized ferredoxin + H2O ⇌ 2 reduced ferredoxin + nitrate  (intracellular)
   Genes: I33_0376 or I33_3871 or I33_3872 or I33_3873 or I33_3874
   KEGG R00791

10. reduced ferredoxin:dinitrogen oxidoreductase (ATP-hydrolysing), EC 1.18.6.1
   8 H(+) + 8 reduced ferredoxin + 16 H2O + 16 ATP + dinitrogen ⇌ 2 NH4(+) + 8 oxidized ferredoxin + 16 ADP + 16 phosphate + H2  (intracellular)
   Genes: I33_1593 or I33_1595
   KEGG R05185

11. Ammonia:ferredoxin oxidoreductase, EC 1.7.7.1
   7 H(+) + nitrite + 6 reduced ferredoxin ⇌ NH4(+) + 6 oxidized ferredoxin + 2 H2O  (intracellular)
   Genes: I33_0374 or I33_0375 or I33_0377
   KEGG R00790

12. Nitrite reductase (NAD(P)H), EC 1.7.1.4
   5 H(+) + nitrite + 3 NADPH ⇌ NH4(+) + 2 H2O + 3 NADP(+)  (intracellular)
   Genes: I33_0374 or I33_0375 or I33_0377
   KEGG R00789

13. nitrite:NADP+ oxidoreductase, EC 1.7.1.1, 1.7.1.2, 1.7.1.3
   H(+) + nitrate + NADPH ⇌ nitrite + H2O + NADP(+)  (intracellular)
   Genes: I33_0376 or I33_3871 or I33_3872 or I33_3873 or I33_3874
   KEGG R00796

14. ethylnitronate:oxygen 2-oxidoreductase (nitrite-forming), EC 1.13.12.16
   H(+) + nitrite + H2O + flavin mononucleotide + acetaldehyde ⇌ FMNH2 + nitroethane + dioxygen  (intracellular)
   Genes: I33_2713
   KEGG R00025

15. ammonia:ferricytochrome-c oxidoreductase, EC 1.7.2.2
   6 H(+) + nitrite + 6 ferrocytochrome c ⇌ NH4(+) + 2 H2O + 6 ferricytochrome c  (intracellular)
   Genes: I33_0374 or I33_0375 or I33_0377
   KEGG R05712

16. Reduced flavodoxin:dinitrogen oxidoreductase (ATP-hydrolysing), EC 1.19.6.1
   H2O + ATP + 6 a reduced flavodoxin + dinitrogen ⇌ 2 NH4(+) + 6 an oxidized flavodoxin + ADP + phosphate  (intracellular)
   Genes: I33_1593 or I33_1595
   KEGG R05186

17. carbonate hydro-lyase (carbon-dioxide-forming), EC 1.6.5.4, 4.2.1.1
   H(+) + bicarbonate ⇌ CO(2) + H2O  (intracellular)
   Genes: I33_3127 or I33_3586
   KEGG R00132, R10092

Subsystem: Nitrogen metabolism